Polyamine metabolism in Homo sapiens
Subsystem of Generic genome-scale metabolic model of Homo sapiens (vttresearch/Comp2GPR), a genome-scale metabolic model of Homo sapiens. It holds 3 reactions and 4 genes.
The model file names no subsystems; reactions are grouped by the subsystem or pathway that their identifiers have in BiGG, VMH, KEGG or MetaCyc, so a group may be only a fragment of its pathway.

1. L-ornithine carboxy-lyase (putrescine-forming) (MAR04212), EC 4.1.1.17
   H+ + ornithine → CO2 + putrescine  (cytosol)
   Genes: ODC1
   Evidence: PMID 10623504, 15670771, 6853503, 8608396

2. L-ornithine carboxy-lyase (putrescine-forming) (MAR04422), EC 4.1.1.17
   H+ + ornithine → CO2 + putrescine  (extracellular)
   Genes: ODC1
   Evidence: PMID 10623504, 15670771, 6853503, 8608396

3. Putrescine:oxygen oxidoreductase (deaminating) (MAR04423), EC 1.4.3.10, 1.4.3.21, 1.4.3.22
   H2O + O2 + putrescine → 4-aminobutanal + H+ + H2O2 + NH3  (extracellular)
   Genes: AOC1 or AOC3 or AOC2
   Evidence: PMID 12072962, 15795708, 17006978, 6403048

Genes: ODC1, AOC1, AOC3, AOC2